One subsystem of AGORA 1.03 Brevibacterium massiliense 5401308, a genome-scale metabolic model of Brevibacterium massiliense 5401308: 4 reactions and 5 genes.

reaction | equation | compartment | EC | gene rule | PMID
Glycoaldehyde:CO2 ligase | carbon dioxide + glycolaldehyde -> proton + 3-hydroxypyruvate | cytosol | - | g.25151.CDS.1671 | -
glu-L[c]:ferredoxin oxidoreductase (transaminating) | Oxidized ferredoxin + 2 L-glutamate(1-) <-> 2-Oxoglutarate + Reduced ferredoxin + L-glutamine | cytosol | - | 1176165.3.peg.1738 | -
Glyoxylate synthase, reversible | Coenzyme A + proton + (S)-malate(2-) <-> Acetyl-CoA + glyoxylate + Water | cytosol | - | g.25151.CDS.115 | -
Glyoxylate Oxidase | glyoxylate + Water + Nicotinamide adenine dinucleotide -> 2 proton + Nicotinamide adenine dinucleotide - reduced + oxalate(2-) | cytosol | - | g.25151.CDS.1975 or g.25151.CDS.804 | -

Subsystem: Glyoxylate and dicarboxylate metabolism